Lysine metabolism in Homo sapiens
Subsystem of HS_578T (SysBioChalmers/EnzymeConstrained_humanModels), a genome-scale metabolic model of Homo sapiens. It holds 27 reactions and 51 genes.

1. HMR_4239, EC 1.2.4.2
   2-oxoadipate + CoA + NAD+ => CO2 + glutaryl-CoA + NADH  (mitochondria)
   Genes: DLD and DLST and OGDH
   Evidence: PMID 10676873

2. HMR_4596, EC 2.6.1.39
   2-oxoadipate + glutamate <=> AKG + L-2-aminoadipate  (cytosol)
   Genes: AADAT
   Evidence: PMID 8087205

3. HMR_6979, EC 1.14.11.8
   AKG + N6,N6,N6-trimethyl-L-lysine + O2 => 3-hydroxy-N6,N6,N6-trimethyl-L-lysine + CO2 + succinate  (cytosol)
   Genes: TMLHE

4. HMR_6980, EC 2.1.2.1
   3-hydroxy-N6,N6,N6-trimethyl-L-lysine + H+ => 4-trimethylammoniobutanal + glycine  (cytosol)
   Genes: SHMT2

5. HMR_6981, EC 1.2.1.47
   4-trimethylammoniobutanal + H2O + NAD+ => gamma-butyrobetaine + 2 H+ + NADH  (cytosol)
   Genes: ALDH9A1

6. HMR_6982, EC 1.4.11.1
   AKG + gamma-butyrobetaine + O2 => CO2 + L-carnitine + succinate  (cytosol)
   Genes: BBOX1

7. HMR_6983, EC 1.14.11.4
   [protein]-L-lysine + AKG + 2 H+ + O2 => CO2 + H2O + procollagen-5-hydroxy-L-lysine + succinate  (cytosol)
   Genes: PLOD1 or PLOD3 or PLOD2 or CERCAM

8. HMR_6984, EC 2.4.1.50
   procollagen-5-hydroxy-L-lysine + UDP-galactose => 5-(D-galactosyloxy)-L-lysine-procollagen + H+ + UDP  (cytosol)
   Genes: PLOD3 or COLGALT1 or COLGALT2

9. HMR_6985, EC 2.4.1.66
   5-(D-galactosyloxy)-L-lysine-procollagen + UDP-glucose => 1,2-D-glucosyl-5-D-(galactosyloxy)-L-lysine-procollagen + H+ + UDP  (cytosol)
   Genes: PLOD3

10. HMR_4599, EC 1.2.4.2
   2-oxoadipate + H+ + lipoamide => CO2 + S-glutaryldihydrolipoamide  (mitochondria)
   Genes: OGDH or DHTKD1
   Evidence: PMID 10676873

11. HMR_6415, EC 2.3.1.61
   CoA + S-glutaryldihydrolipoamide => dihydrolipoamide + glutaryl-CoA  (mitochondria)
   Genes: DLST
   Evidence: PMID 9620315

12. HMR_4740, EC 1.14.17.1
   1-piperideine-6-carboxylate + H+ + H2O <=> 2-aminoadipate 6-semialdehyde  (cytosol)
   Genes: MOXD1
   Evidence: PMID 3443096, 7759508, 9763470

13. HMR_4737, EC 1.2.1.31
   2-aminoadipate 6-semialdehyde + H2O + NAD+ => 2 H+ + L-2-aminoadipate + NADH  (cytosol)
   Genes: ALDH7A1
   Evidence: PMID 2160277

14. HMR_6974
   lysine => [protein]-L-lysine + H2O  (cytosol)

15. HMR 6975, EC 2.1.1.43
   [protein]-L-lysine + SAM => [protein]-N6-methyl-L-lysine + SAH  (cytosol)
   Genes: (KMT2C and KMT2B) or (KMT2C and KMT2D) or KMT2E or SETD1A or SUV39H1 or DOT1L or NSD2 or KMT5B or ASH1L or KMT2A or KMT5C or SETDB2 or SETD1B or SETDB1 or ENSG00000145391 or NSD3 or SUV39H2 or NSD1 or SETMAR or EHMT1 or SETD2 or KMT5A or SMYD3 or EHMT2

16. S-Adenosyl-L-Methionine:Cytochrome-C-L-Lysine N6-Methyltransferase, EC 2.1.1.43
   [protein]-N6-methyl-L-lysine + SAM => [protein]-N6,N6-dimethyl-L-lysine + SAH  (cytosol)
   Genes: (KMT2C and KMT2B) or (KMT2C and KMT2D) or KMT2E or SETD1A or SUV39H1 or DOT1L or NSD2 or KMT5B or ASH1L or KMT2A or KMT5C or SETDB2 or SETD1B or SETDB1 or ENSG00000145391 or NSD3 or SUV39H2 or NSD1 or SETMAR or EHMT1 or SETD2 or KMT5A or SMYD3 or EHMT2

17. S-Adenosyl-L-Methionine:Cytochrome-C-L-Lysine N6-Methyltransferase, EC 2.1.1.43
   [protein]-N6,N6-dimethyl-L-lysine + SAM => [protein]-N6,N6,N6-trimethyl-L-lysine + SAH  (cytosol)
   Genes: (KMT2C and KMT2B) or (KMT2C and KMT2D) or KMT2E or SETD1A or SUV39H1 or DOT1L or NSD2 or KMT5B or ASH1L or KMT2A or KMT5C or SETDB2 or SETD1B or SETDB1 or ENSG00000145391 or NSD3 or SUV39H2 or NSD1 or SETMAR or EHMT1 or SETD2 or KMT5A or SMYD3 or EHMT2

18. Signal Peptidase I, EC 3.4.21.89, 3.4.-.-
   [protein]-N6,N6,N6-trimethyl-L-lysine + H2O => 2 H+ + N6,N6,N6-trimethyl-L-lysine  (cytosol)
   Genes: SPCS1 and SPCS2 and SPCS3 and SEC11A and SEC11C

19. HMR_8025, EC 2.1.1.43
   [protein]-L-lysine + SAM => histone-N6-methyl-L-lysine + SAH  (nucleus)
   Genes: (KMT2C and KMT2B) or (KMT2C and KMT2D) or KMT2E or SETD1A or SUV39H1 or DOT1L or EZH2 or EZH1 or NSD2 or KMT5B or ASH1L or KMT2A or KMT5C or SETDB2 or SETD1B or SETDB1 or ENSG00000145391 or NSD3 or SUV39H2 or NSD1 or SETMAR or EHMT1 or SETD2 or KMT5A or EHMT2

20. HMR_8026, EC 2.1.1.43
   histone-N6-methyl-L-lysine + SAM => [protein]-N6,N6-dimethyl-L-lysine + SAH  (nucleus)
   Genes: (KMT2C and KMT2B) or (KMT2C and KMT2D) or KMT2E or SETD1A or SUV39H1 or DOT1L or EZH2 or EZH1 or NSD2 or KMT5B or ASH1L or KMT2A or KMT5C or SETDB2 or SETD1B or SETDB1 or ENSG00000145391 or NSD3 or SUV39H2 or NSD1 or SETMAR or EHMT1 or SETD2 or KMT5A or EHMT2

21. HMR_8027, EC 2.1.1.43
   [protein]-N6,N6-dimethyl-L-lysine + SAM => [protein]-N6,N6,N6-trimethyl-L-lysine + SAH  (nucleus)
   Genes: (KMT2C and KMT2B) or (KMT2C and KMT2D) or KMT2E or SETD1A or SUV39H1 or DOT1L or EZH2 or EZH1 or NSD2 or KMT5B or ASH1L or KMT2A or KMT5C or SETDB2 or SETD1B or SETDB1 or ENSG00000145391 or NSD3 or SUV39H2 or NSD1 or SETMAR or EHMT1 or SETD2 or KMT5A or EHMT2

22. HMR_8029, EC 3.4.21.89, 3.4.-.-
   [protein]-N6,N6,N6-trimethyl-L-lysine + H2O => H+ + N6,N6,N6-trimethyl-L-lysine + peptide sans lysine  (endoplasmic reticulum)
   Genes: SPCS1 and SPCS2 and SPCS3 and SEC11A and SEC11C

23. HMR_4288, EC 1.5.1.8
   AKG + H+ + lysine + NADPH => H2O + NADP+ + saccharopine  (mitochondria)
   Genes: AASS

24. HMR_4667, EC 1.5.1.9
   H2O + NAD+ + saccharopine => 2-aminoadipate 6-semialdehyde + glutamate + H+ + NADH  (mitochondria)
   Genes: AASS or SCCPDH
   Evidence: PMID 235294, 4774398

25. HMR_4739, EC 1.2.1.31
   2-aminoadipate 6-semialdehyde + H2O + NAD+ => 2 H+ + L-2-aminoadipate + NADH  (mitochondria)
   Genes: ALDH7A1

26. HMR_4597, EC 2.6.1.39
   2-oxoadipate + glutamate <=> AKG + L-2-aminoadipate  (mitochondria)
   Genes: AADAT
   Evidence: PMID 8087205

27. HMR_4668, EC 1.5.1.10
   H2O + NADP+ + saccharopine => 2-aminoadipate 6-semialdehyde + glutamate + H+ + NADPH  (mitochondria)
   Genes: AASS
   Evidence: PMID 2117549

Genes: DLD, DLST, OGDH, AASS, AADAT, DHTKD1, SCCPDH, ALDH7A1, MOXD1, KMT2C, KMT2B, KMT2D, KMT2E, SETD1A, SUV39H1, DOT1L, NSD2, KMT5B, ASH1L, KMT2A, KMT5C, SETDB2, SETD1B, SETDB1, ENSG00000145391, NSD3, SUV39H2, NSD1, SETMAR, EHMT1, SETD2, KMT5A, SMYD3, EHMT2, SPCS1, SPCS2, SPCS3, SEC11A, SEC11C, TMLHE, SHMT2, ALDH9A1, BBOX1, PLOD1, PLOD3, PLOD2, CERCAM, COLGALT1, COLGALT2, EZH2, EZH1